Purine metabolism in Candidatus Arthromitus sp. SFB-rat-Yit
Subsystem of Path2Models BMID000000140526, a genome-scale metabolic model of Candidatus Arthromitus sp. SFB-rat-Yit. It holds 72 reactions and 69 genes.
The model assigns no subsystems; reactions are grouped by the KEGG pathway of their KEGG reaction, so a group may be only a fragment of its pathway. Arrows are two-way because the pipeline did not curate directions.

reaction | equation | compartment | EC | gene rule | PMID
ATP:pyruvate 2-O-phosphotransferase | pyruvate + ATP <=> H(+) + ADP + phosphoenolpyruvate | intracellular | 2.7.1.40 | RATSFB_0085 or MetaCyc_GJV4_99_MONOMER | -
GTP:pyruvate 2-O-phosphotransferase | H(+) + pyruvate + GTP <=> H(+) + GDP(2-) + phosphoenolpyruvate | intracellular | 2.7.1.40 | RATSFB_0085 | -
2'-Deoxyguanosine 5'-diphosphate:oxidized-thioredoxin 2'-oxidoreductase | thioredoxin + GDP(2-) <=> thioredoxin disulfide + H2O + dGDP | intracellular | 1.17.4.1 | RATSFB_1036 | -
ATP:dGMP phosphotransferase | dGDP + ADP <=> ATP + dGMP(2-) | intracellular | 2.7.4.12, 2.7.4.8 | RATSFB_0494 | -
2'-Deoxyguanosine 5'-triphosphate diphosphohydrolase | H2O + dGTP(3-) <=> H(+) + diphosphate(3-) + dGMP(2-) | intracellular | 3.5.4.25, 3.6.1.-, 3.6.1.19, 3.6.1.23, 3.6.1.55, 3.6.1.56 | RATSFB_0309 | -
ATP diphosphate-lyase (cyclizing; 3',5'-cyclic-AMP-forming) | ATP <=> diphosphate(3-) + 3',5'-cyclic AMP(1-) | intracellular | 4.6.1.1 | RATSFB_0288 or MetaCyc_GJV4_316_MONOMER | -
ATP:polynucleotide adenylyltransferase | ATP + A 3'-phosphopolynucleotide <=> diphosphate(3-) + A 3'-phosphopolynucleotide | intracellular | 2.7.7.19, 2.7.7.48, 2.7.7.6 | RATSFB_0495 or RATSFB_1197 or RATSFB_1231 or RATSFB_1232 | -
polyribonucleotide:phosphate adenylyltransferase | A 3'-phosphopolynucleotide + phosphate <=> A 3'-phosphopolynucleotide + ADP | intracellular | 2.7.7.8 | RATSFB_0619 | -
polyribonucleotide:phosphate guanylyltransferase | A 3'-phosphopolynucleotide + phosphate <=> GDP(2-) + A 3'-phosphopolynucleotide | intracellular | 2.7.7.8 | RATSFB_0619 | -
GTP:RNA guanylyltransferase (DNA-directed) | A 3'-phosphopolynucleotide + GTP <=> diphosphate(3-) + A 3'-phosphopolynucleotide | intracellular | 2.7.7.48, 2.7.7.6 | RATSFB_0495 or RATSFB_1197 or RATSFB_1231 or RATSFB_1232 | -
Deoxyadenosine 5'-triphosphate:DNA deoxynucleotidyltransferase (DNA-directed) | diphosphate(3-) + DNA <=> dATP + DNA | intracellular | 2.7.7.7 | RATSFB_0002 or RATSFB_0033 or RATSFB_0083 or RATSFB_0201 or RATSFB_0608 or RATSFB_0803 or RATSFB_1251 | -
dATP:pyruvate 2-O-phosphotransferase | pyruvate + dATP <=> H(+) + dADP + phosphoenolpyruvate | intracellular | 2.7.1.40 | RATSFB_0085 | -
2'-Deoxyadenosine 5'-diphosphate:oxidized-thioredoxin 2'-oxidoreductase | thioredoxin + ADP <=> thioredoxin disulfide + H2O + dADP | intracellular | 1.17.4.1 | RATSFB_1036 | -
ATP:dAMP phosphotransferase | dADP + ADP <=> ATP + dAMP | intracellular | 2.7.4.11, 2.7.4.3 | RATSFB_1204 | -
ATP:deoxyadenosine 5'-phosphotransferase | H(+) + dAMP + ADP <=> ATP + 2'-deoxyadenosine | intracellular | 2.7.1.74, 2.7.1.76 | MetaCyc_GJV4_320_MONOMER | -
Deoxyadenosine:orthophosphate ribosyltransferase | adenine + 2-deoxy-alpha-D-ribose 1-phosphate(2-) <=> 2'-deoxyadenosine + phosphate | intracellular | 2.4.2.1, 2.4.2.4 | RATSFB_0293 or MetaCyc_GJV4_321_MONOMER | -
Deoxyadenosine aminohydrolase | H(+) + H2O + 2'-deoxyadenosine <=> NH4(+) + 2'-deoxyinosine | intracellular | 3.5.4.17, 3.5.4.4 | - | -
Deoxyinosine:orthophosphate ribosyltransferase | hypoxanthine + 2-deoxy-alpha-D-ribose 1-phosphate(2-) <=> phosphate + 2'-deoxyinosine | intracellular | 2.4.2.1, 2.4.2.4 | RATSFB_0293 or MetaCyc_GJV4_321_MONOMER | -
Adenine aminohydrolase | H(+) + adenine + H2O <=> NH4(+) + hypoxanthine | intracellular | 3.5.4.2 | RATSFB_1077 or MetaCyc_GJV4_1119_MONOMER | -
IMP:diphosphate phospho-D-ribosyltransferase | hypoxanthine + 5-phosphoribosyl diphosphate <=> diphosphate(3-) + IMP(2-) | intracellular | 2.4.2.8 | RATSFB_1270 or MetaCyc_GJV4_1315_MONOMER | -
IMP:L-aspartate ligase (GDP-forming) | H(+) + IMP(2-) + L-aspartate(1-) + GTP <=> 2 H(+) + GDP(2-) + N(6)-(1,2-dicarboxylatoethyl)-AMP(4-) + phosphate | intracellular | 6.3.4.4 | RATSFB_0962 or MetaCyc_GJV4_1004_MONOMER | -
N6-(1,2-dicarboxyethyl)AMP AMP-lyase (fumarate-forming) | AMP + fumarate(2-) <=> N(6)-(1,2-dicarboxylatoethyl)-AMP(4-) | intracellular | 4.3.2.2 | RATSFB_0960 or MetaCyc_GJV4_1002_MONOMER | -
ATP:GMP phosphotransferase | H(+) + GMP(3-) + ATP <=> GDP(2-) + ADP | intracellular | 2.7.4.8 | RATSFB_0494 or MetaCyc_GJV4_532_MONOMER | -
ATP:GDP phosphotransferase | H(+) + GTP + ADP <=> ATP + GDP(2-) | intracellular | 2.7.4.6, 2.7.4.8 | RATSFB_0085 | -
GTP phosphohydrolase | H(+) + H2O + GTP <=> H(+) + GDP(2-) + phosphate | intracellular | 3.6.1.15, 3.6.1.3, 3.6.1.5, 3.6.5.-, 3.6.5.1, 3.6.5.2, 3.6.5.3, 3.6.5.4, 3.6.5.5, 3.6.5.6, 3.6.5.n1 | MetaCyc_GJV4_376_MONOMER or MetaCyc_GJV4_542_MONOMER or MetaCyc_GJV4_706_MONOMER or MetaCyc_GJV4_1040_MONOMER | -
guanosine-3',5'-bis(diphosphate) 3'-diphosphohydrolase | H(+) + guanosine 3',5'-bis(diphosphate) + H2O <=> diphosphate(3-) + GDP(2-) | intracellular | 3.1.7.2 | MetaCyc_GJV4_754_MONOMER | -
AMP:diphosphate phospho-D-ribosyltransferase | adenine + 5-phosphoribosyl diphosphate <=> diphosphate(3-) + AMP | intracellular | 2.4.2.7, 2.4.2.8 | RATSFB_0718 or MetaCyc_GJV4_755_MONOMER | -
Xanthosine-5'-phosphate:ammonia ligase (AMP-forming) | 2 H(+) + diphosphate(3-) + GMP(3-) + AMP <=> NH4(+) + 5'-xanthylate(2-) + ATP | intracellular | 6.3.4.1, 6.3.5.2 | RATSFB_0535 or MetaCyc_GJV4_701_MONOMER | -
R04857 | H(+) + H(+) + H2O + 4-ureido-5-imidazole carboxylate <=> CO(2) + NH4(+) + 5-Amino-4-imidazole carboxylate | intracellular | 3.5.3.- | - | -
R04732 | H(+) + CO(2) + 4-aminoimidazole <=> H(+) + 5-Amino-4-imidazole carboxylate | intracellular | 4.1.1.- | - | -
Adenosine aminohydrolase | H(+) + H2O + adenosine <=> NH4(+) + inosine | intracellular | 3.5.4.4 | - | -
inosine:phosphate alpha-D-ribosyltransferase | hypoxanthine + alpha-D-ribose 1-phosphate(2-) <=> inosine + phosphate | intracellular | 2.4.2.1, 2.4.2.15, 2.4.2.44 | RATSFB_0293 or MetaCyc_GJV4_321_MONOMER | -
Inosine 5'-monophosphate phosphohydrolase | inosine + phosphate <=> IMP(2-) + H2O | intracellular | 3.1.3.1, 3.1.3.31, 3.1.3.5 | MetaCyc_GJV4_580_MONOMER | -
IMP:NAD+ oxidoreductase | H(+) + NADH(2-) + 5'-xanthylate(2-) <=> IMP(2-) + H2O + NAD(+) | intracellular | 1.1.1.205 | RATSFB_0533 or MetaCyc_GJV4_571_MONOMER | -
Inosine 5'-triphosphate pyrophosphohydrolase | H2O + ITP(3-) <=> H(+) + diphosphate(3-) + IMP(2-) | intracellular | 3.6.1.-, 3.6.1.19, 3.6.1.8 | RATSFB_0309 | -
5'-Inosinate phosphoribohydrolase | hypoxanthine + D-ribose 5-phosphate <=> IMP(2-) + H2O | intracellular | 3.2.2.12 | RATSFB_1270 | -
inosine-5'-phosphate:NADP+ oxidoreductase (aminating) | 2 H(+) + GMP(3-) + NADPH <=> IMP(2-) + NH4(+) + NADP(+) | intracellular | 1.6.6.8, 1.7.1.7 | MetaCyc_GJV4_571_MONOMER | -
Guanine aminohydrolase | H(+) + H2O + guanine <=> NH4(+) + 9H-xanthine | intracellular | 3.5.4.3 | - | -
Xanthosine:orthophosphate ribosyltransferase | 9H-xanthine + alpha-D-ribose 1-phosphate(2-) <=> xanthosine + phosphate | intracellular | 2.4.2.-, 2.4.2.1 | RATSFB_0293 or MetaCyc_GJV4_321_MONOMER | -
Xanthosine 5'-phosphate phosphohydrolase | H2O + 5'-xanthylate(2-) <=> xanthosine + phosphate | intracellular | 3.1.3.5 | MetaCyc_GJV4_580_MONOMER | -
XMP:pyrophosphate phosphoribosyltransferase | 9H-xanthine + 5-phosphoribosyl diphosphate <=> diphosphate(3-) + 5'-xanthylate(2-) | intracellular | 2.4.2.22, 2.4.2.8 | RATSFB_1270 | -
Xanthosine-5'-phosphate:L-glutamine amido-ligase (AMP-forming) | H2O + 5'-xanthylate(2-) + ATP + L-glutamine zwitterion <=> 2 H(+) + diphosphate(3-) + GMP(3-) + AMP + L-glutamate | intracellular | 6.3.4.1, 6.3.5.2 | RATSFB_0535 or MetaCyc_GJV4_701_MONOMER or MetaCyc_GJV4_1111_MONOMER | -
5-phosphoribosylamine:diphosphate phospho-alpha-D-ribosyltransferase (glutamate-amidating) | H2O + L-glutamine zwitterion + 5-phosphoribosyl diphosphate <=> diphosphate(3-) + 5-phosphonato-D-ribosylaminium(1-) + L-glutamate | intracellular | 2.4.2.14 | MetaCyc_GJV4_25_MONOMER | -
GMP:diphosphate 5-phospho-alpha-D-ribosyltransferase | guanine + 5-phosphoribosyl diphosphate <=> diphosphate(3-) + GMP(3-) | intracellular | 2.4.2.22, 2.4.2.7, 2.4.2.8 | RATSFB_1270 or RATSFB_0718 or MetaCyc_GJV4_1315_MONOMER | -
GTP diphosphohydrolase (diphosphate-forming) | H2O + GTP <=> H(+) + diphosphate(3-) + GMP(3-) | intracellular | 3.5.4.25, 3.6.1.19, 3.6.1.55, 3.6.1.8, 3.6.1.9 | RATSFB_0309 | -
Guanosine 5'-monophosphate phosphohydrolase | guanosine + phosphate <=> GMP(3-) + H2O | intracellular | 3.1.3.1, 3.1.3.2, 3.1.3.25, 3.1.3.31, 3.1.3.5, 3.1.3.6, 3.6.1.11 | MetaCyc_GJV4_580_MONOMER | -
Deoxyguanosine 5'-triphosphate:DNA deoxynucleotidyltransferase (DNA-directed) | diphosphate(3-) + DNA <=> dGTP(3-) + DNA | intracellular | 2.7.7.7 | RATSFB_0002 or RATSFB_0033 or RATSFB_0083 or RATSFB_0201 or RATSFB_0608 or RATSFB_0803 or RATSFB_1251 | -
dGTP:pyruvate 2-O-phosphotransferase | pyruvate + dGTP(3-) <=> H(+) + dGDP + phosphoenolpyruvate | intracellular | 2.7.1.40 | RATSFB_0085 | -
ATP:dGDP phosphotransferase | H(+) + ATP + dGDP <=> dGTP(3-) + ADP | intracellular | 2.7.4.6 | RATSFB_0085 | -
XTP pyrophosphohydrolase | H(+) + diphosphate(3-) + 5'-xanthylate(2-) <=> XTP(3-) + H2O | intracellular | 3.6.1.-, 3.6.1.19 | RATSFB_0309 | -
2'-Deoxyinosine-5'-triphosphate pyrophosphohydrolase | dITP + H2O <=> H(+) + diphosphate(3-) + dIMP | intracellular | 3.6.1.-, 3.6.1.19 | RATSFB_0309 | -
GTP diphosphate-lyase (cyclizing; 3',5'-cyclic-GMP-forming) | diphosphate(3-) + 3',5'-cyclic GMP(1-) <=> GTP | intracellular | 4.6.1.1, 4.6.1.2 | RATSFB_0288 | -
1-(5'-Phosphoribosyl)-5-amino-4-imidazolecarboxamide:pyrophosphate phosphoribosyltransferase | 5-phosphoribosyl diphosphate + 5-amino-4-imidazolecarboxyamide <=> diphosphate(3-) + 5-amino-1-(5-phospho-D-ribosyl)imidazole-4-carboxamide(2-) | intracellular | 2.4.2.7 | RATSFB_0718 | -
1-(5'-Phosphoribosyl)-5-amino-4-(N-succinocarboxamide)-imidazole AMP-lyase | (2S)-2-[5-amino-1-(5-O-phosphonato-beta-D-ribosyl)imidazole-4-carboxamido]succinate <=> 5-amino-1-(5-phospho-D-ribosyl)imidazole-4-carboxamide(2-) + fumarate(2-) | intracellular | 4.3.2.2 | RATSFB_0960 or MetaCyc_GJV4_1002_MONOMER | -
R02141 | H(+) + 4-ureido-5-imidazole carboxylate <=> 9H-xanthine + H2O | intracellular | 3.5.2.- | - | -
ATP:dADP phosphotransferase | ATP + dADP <=> dATP + ADP | intracellular | 2.7.4.6 | RATSFB_0085 | -
ATP:D-ribose-5-phosphate diphosphotransferase | H(+) + AMP + 5-phosphoribosyl diphosphate <=> ATP + D-ribose 5-phosphate | intracellular | 2.7.6.1 | RATSFB_1287 or MetaCyc_GJV4_1335_MONOMER | -
D-Ribose 1,5-phosphomutase | alpha-D-ribose 1-phosphate(2-) <=> D-ribose 5-phosphate | intracellular | 5.4.2.2, 5.4.2.7 | RATSFB_0968 or RATSFB_0782 or MetaCyc_GJV4_1010_MONOMER | -
ADP-ribose ribophosphohydrolase | H2O + ADP-D-ribose <=> 2 H(+) + AMP + D-ribose 5-phosphate | intracellular | 3.6.1.-, 3.6.1.13, 3.6.1.21, 3.6.1.53 | RATSFB_0970 | -
ATP:AMP phosphotransferase | AMP + ATP <=> 2 ADP | intracellular | 2.7.4.3 | RATSFB_1204 or MetaCyc_GJV4_1250_MONOMER | -
Adenosine:phosphate alpha-D-ribosyltransferase | adenosine + phosphate <=> adenine + alpha-D-ribose 1-phosphate(2-) | intracellular | 2.4.2.1, 2.4.2.28 | RATSFB_0293 or MetaCyc_GJV4_321_MONOMER | -
Adenosine ribohydrolase | H2O + adenosine <=> adenine + beta-D-ribose | intracellular | 3.2.2.1, 3.2.2.7, 3.2.2.8 | RATSFB_0293 | -
guanosine:phosphate alpha-D-ribosyltransferase | guanine + alpha-D-ribose 1-phosphate(2-) <=> guanosine + phosphate | intracellular | 2.4.2.1, 2.4.2.15 | RATSFB_0293 | -
Deoxyguanosine:orthophosphate ribosyltransferase | guanine + 2-deoxy-alpha-D-ribose 1-phosphate(2-) <=> 2'-deoxyguanosine + phosphate | intracellular | 2.4.2.1, 2.4.2.4 | RATSFB_0293 or MetaCyc_GJV4_321_MONOMER | -
2',3'-Cyclic GMP 3'-nucleotidohydrolase | H2O + 2',3'-cyclic GMP <=> H(+) + 3'-GMP | intracellular | 3.1.4.16 | RATSFB_0543 | -
2',3'-Cyclic AMP 3'-nucleotidohydrolase | H2O + 2',3'-cyclic AMP <=> H(+) + 3'-AMP | intracellular | 3.1.4.16 | RATSFB_0543 | -
ATP phosphohydrolase | H2O + ATP <=> H(+) + ADP + phosphate | intracellular | 3.6.3.6 | RATSFB_0247 or RATSFB_0248 or RATSFB_0249 or RATSFB_0250 or RATSFB_0251 or RATSFB_0252 or RATSFB_0253 or RATSFB_0254 or RATSFB_0255 or MetaCyc_GJV4_1371_MONOMER or MetaCyc_GJV4_786_MONOMER or MetaCyc_GJV4_1131_MONOMER | -
ATP:ADP phosphatransferase | ATP + ADP <=> ATP + ADP | intracellular | 2.4.2.12, 2.7.4.6, 3.6.4.10 | RATSFB_0085 | -
Adenosine 5'-monophosphate phosphohydrolase | adenosine + phosphate <=> AMP + H2O | intracellular | 3.1.3.1, 3.1.3.2, 3.1.3.31, 3.1.3.5, 3.1.3.6, 3.6.1.11, 3.6.1.5, 3.6.1.9 | MetaCyc_GJV4_580_MONOMER | -
guanosine 3'-diphosphate 5'-triphosphate 5'-phosphohydrolase | 2 H(+) + guanosine 3',5'-bis(diphosphate) + phosphate <=> H(+) + guanosine 3'-diphosphate 5'-triphosphate + H2O | intracellular | 3.6.1.11, 3.6.1.40 | - | -
ATP:GTP 3'-diphosphotransferase | H(+) + AMP + guanosine 3'-diphosphate 5'-triphosphate <=> ATP + GTP | intracellular | 2.7.6.5 | RATSFB_0717 or RATSFB_1166 or MetaCyc_GJV4_754_MONOMER | -
5-Formiminotetrahydrofolate:glycine N-formiminotransferase | glycine + 5-formimidoyltetrahydrofolate(2-) <=> N-formimidoylglycine zwitterion + (6S)-5,6,7,8-tetrahydrofolate | intracellular | 2.1.2.4 | MetaCyc_GJV4_71_MONOMER | -

Genes: RATSFB_0085, MetaCyc_GJV4_99_MONOMER, RATSFB_1287, MetaCyc_GJV4_1335_MONOMER, RATSFB_0968, RATSFB_0782, MetaCyc_GJV4_1010_MONOMER, RATSFB_1036, RATSFB_0960, MetaCyc_GJV4_1002_MONOMER, RATSFB_0619, RATSFB_0288, MetaCyc_GJV4_316_MONOMER, RATSFB_0495, RATSFB_1197, RATSFB_1231, RATSFB_1232, RATSFB_0002, RATSFB_0033, RATSFB_0083, RATSFB_0201, RATSFB_0608, RATSFB_0803, RATSFB_1251, RATSFB_1204, MetaCyc_GJV4_1250_MONOMER, RATSFB_0962, MetaCyc_GJV4_1004_MONOMER, RATSFB_0718, MetaCyc_GJV4_755_MONOMER, RATSFB_0293, MetaCyc_GJV4_321_MONOMER, RATSFB_1077, MetaCyc_GJV4_1119_MONOMER, RATSFB_0533, MetaCyc_GJV4_571_MONOMER, RATSFB_0535, MetaCyc_GJV4_701_MONOMER, MetaCyc_GJV4_1111_MONOMER, RATSFB_1270, MetaCyc_GJV4_1315_MONOMER, RATSFB_0494, MetaCyc_GJV4_532_MONOMER, RATSFB_0717, RATSFB_1166, MetaCyc_GJV4_754_MONOMER, RATSFB_0309, RATSFB_0543, RATSFB_0970, RATSFB_0247, RATSFB_0248, RATSFB_0249, RATSFB_0250, RATSFB_0251, RATSFB_0252, RATSFB_0253, RATSFB_0254, RATSFB_0255, MetaCyc_GJV4_1371_MONOMER, MetaCyc_GJV4_786_MONOMER, MetaCyc_GJV4_1131_MONOMER, MetaCyc_GJV4_25_MONOMER, MetaCyc_GJV4_376_MONOMER, MetaCyc_GJV4_542_MONOMER, MetaCyc_GJV4_706_MONOMER, MetaCyc_GJV4_1040_MONOMER, MetaCyc_GJV4_580_MONOMER, MetaCyc_GJV4_320_MONOMER, MetaCyc_GJV4_71_MONOMER